Methionine Metabolism in Escherichia coli (genome 562.46747)
Subsystem of BiGGr 562_46747, a genome-scale metabolic model of Escherichia coli (genome 562.46747). It holds 14 reactions and 10 genes.
The model file names no subsystems; reactions are grouped by the subsystem or pathway that their identifiers have in BiGG, VMH, KEGG or MetaCyc, so a group may be only a fragment of its pathway.

reaction | equation | compartment | EC | gene rule | PMID
HSST: homoserine O-succinyltransferase | L-homoserine + succinyl-CoA(5-) → coenzyme A(4-) + O-succinyl-L-homoserinate(1-) | cytosol | 2.3.1.46 | ELIBEJHI_05140 | -
METNA: L-amino acid N-acyltransferase | acetyl-CoA(4-) + L-methionine ⇌ N-acetyl-L-methionine(1-) + coenzyme A(4-) + hydron | cytosol | - | ELIBEJHI_02662 | -
SHSL1: O-succinylhomoserine lyase (L-cysteine) | L-cysteine zwitterion + O-succinyl-L-homoserinate(1-) → L-cystathionine + hydron + succinate(2-) | cytosol | 2.5.1.48 | ELIBEJHI_05216 | -
CYSTL: cystathionine b-lyase | L-cystathionine + H2O → L-homocysteine zwitterion + ammonium + pyruvate | cytosol | 4.4.1.8 | ELIBEJHI_00803 or ELIBEJHI_02380 | -
HCYSMT: homocysteine S-methyltransferase | (S)-S-adenosyl-L-methionine + L-homocysteine zwitterion → S-adenosyl-L-homocysteine zwitterion + hydron + L-methionine | cytosol | 2.1.1, 2.1.1.10 | GAP | -
AHCYSNS: S-adenosylhomocysteine nucleosidase | S-adenosyl-L-homocysteine zwitterion + H2O → adenine + S-(5-deoxy-D-ribos-5-yl)-L-homocysteine | cytosol | 3.2.2.9 | ELIBEJHI_04601 | -
RHCCE: S-ribosylhomocysteine cleavage enzyme | S-(5-deoxy-D-ribos-5-yl)-L-homocysteine → (S)-4,5-dihydroxypentane-2,3-dione + L-homocysteine zwitterion | cytosol | 4.4.1.21 | ELIBEJHI_01148 | -
AI2K: autoinducer-2 kinase | ATP(4-) + (S)-4,5-dihydroxypentane-2,3-dione → ADP(3-) + (2S)-2-hydroxy-3,4-diketopentyl phosphate(2-) + hydron | cytosol | - | ELIBEJHI_02593 | -
DHPTDCs2: 4,5-dihydroxy-2,3-pentanedione cyclization (spontaneous) | (S)-4,5-dihydroxypentane-2,3-dione → (2R,4S)-2-methyl-2,4-dihydroxydihydrofuran-3-one | cytosol | - | none (spontaneous) | -
MTHTHFSs: (2R,4S)-2-methyl-2,3,3,4-tetrahydroxytetrahydrofuran synthesis (spontaneous) | H2O + (2R,4S)-2-methyl-2,4-dihydroxydihydrofuran-3-one → (2R,4S)-2-methyltetrahydrofuran-2,3,3,4-tetrol | cytosol | - | none (spontaneous) | -
HCYSMT2: Homocysteine Methyltransferase | L-homocysteine zwitterion + S-methyl-L-methionine → hydron + 2 L-methionine | cytosol | 2.1.1.10 | GAP | -
METAT: methionine adenosyltransferase | ATP(4-) + H2O + L-methionine → (S)-S-adenosyl-L-methionine + phosphate + diphosphate(3-) | cytosol | 2.5.1.6 | ELIBEJHI_00867 | -
METOX1s: methionine oxidation (spontaneous) | hydrogen peroxide + L-methionine → H2O + L-methionine (S)-S-oxide | cytosol | - | none (spontaneous) | -
METOX2s: methionine oxidation 2 (spontaneous) | hydrogen peroxide + L-methionine → H2O + L-methionine (R)-S-oxide | cytosol | - | none (spontaneous) | -

Genes: ELIBEJHI_05140, ELIBEJHI_01148, ELIBEJHI_00867, ELIBEJHI_04601, ELIBEJHI_00803, ELIBEJHI_02380, ELIBEJHI_05216, ELIBEJHI_02593, ELIBEJHI_02662, GAP